cdm-no_metals_controlContext_Model (extrevaro/e-merlin): Intracellular demand
Organism: Pseudomonas putida KT2440
3 reactions.
The model file names no subsystems; reactions are grouped by the subsystem or pathway that their identifiers have in BiGG, VMH, KEGG or MetaCyc, so a group may be only a fragment of its pathway.

Boundary reactions, cytosol, leaves the system: 5'-deoxyribose; S-Adenosyl-4-methylthio-2-oxobutanoate; Tripeptide derivated from pqq biosynthesis.